One subsystem of 2014005.0 (lanl/friendlyNets), a genome-scale metabolic model of Bacillus sp. FJAT-44742: 3 reactions and 21 genes.
The model file names no subsystems; reactions are grouped by the subsystem or pathway that their identifiers have in BiGG, VMH, KEGG or MetaCyc, so a group may be only a fragment of its pathway.

1. Butanoyl-CoA:acetate CoA-transferase, EC 2.8.3.8
   Butyryl-CoA + Acetate <=> Butyrate + Acetyl-CoA  (cytosol)
   Genes: WP_100397975.1 or WP_100400808.1 or WP_100398653.1

2. (R)-Malate:NAD+ oxidoreductase (decarboxylating), EC 1.1.1.83
   D-Malate + NAD => NADH + CO2 + Pyruvate  (cytosol)
   Genes: WP_100401186.1 or WP_100397783.1

3. Acetoacetate:CoA ligase (AMP-forming), EC 6.2.1.16
   ATP + CoA + Acetoacetate => PPi + AMP + H+ + Acetoacetyl-CoA  (cytosol)
   Genes: (WP_100399017.1 or WP_100399018.1 or WP_100400060.1 or WP_100398165.1 or WP_100397980.1 or WP_100400323.1 or WP_100398781.1 or WP_100398699.1 or WP_100398170.1 or WP_100399475.1 or WP_100399489.1 or WP_100399825.1 or WP_100398203.1 or WP_100400072.1 or WP_100399826.1) and WP_100398176.1

Genes: WP_100397975.1, WP_100400808.1, WP_100398653.1, WP_100401186.1, WP_100397783.1, WP_100399017.1, WP_100399018.1, WP_100400060.1, WP_100398165.1, WP_100397980.1, WP_100400323.1, WP_100398781.1, WP_100398699.1, WP_100398170.1, WP_100399475.1, WP_100399489.1, WP_100399825.1, WP_100398203.1, WP_100400072.1, WP_100399826.1, WP_100398176.1

Subsystem: Butanoate metabolism